target_model_Cluster14_nrps (kaist-sbml/gem): Glycerophospholipid metabolism
Organism: an organism or community that the file does not name
3 reactions and 13 genes.

1. CTP:phosphatidate cytidyltransferase (R01799)
   CTP + H+ + a 1,2-diacylglycerol-3-phosphate <-> a CDP-diacylglycerol + Diphosphate  (cytoplasm)
   Genes: XNR_RS06475 or XNR_RS06480

2. phosphatidylcholine 2-acylhydrolase (R01315)
   phosphatidylcholine + H2O <-> H+ + fatty acid + LPC  (cytoplasm)
   Genes: XNR_RS02485 or XNR_RS27535 or XNR_RS22330 or XNR_RS09850 or XNR_RS08755 or XNR_RS12360 or XNR_RS11405 or XNR_RS02435 or XNR_RS05475 or XNR_RS01275 or XNR_RS25305

3. phosphatidylethanolamine 2-acylhydrolase (R02053)
   fatty acid + LPE <-> phosphatidylethanolamine zwitterion + H2O  (cytoplasm)
   Genes: XNR_RS02485 or XNR_RS27535 or XNR_RS22330 or XNR_RS09850 or XNR_RS08755 or XNR_RS12360 or XNR_RS11405 or XNR_RS02435 or XNR_RS05475 or XNR_RS01275 or XNR_RS25305

Genes: XNR_RS06475, XNR_RS06480, XNR_RS02485, XNR_RS27535, XNR_RS22330, XNR_RS09850, XNR_RS08755, XNR_RS12360, XNR_RS11405, XNR_RS02435, XNR_RS05475, XNR_RS01275, XNR_RS25305